Pathway: Biofilm formation - Vibrio cholerae - Vibrio sp. STUT-A11
KEGG pathway vib05111
Organism: Vibrio sp. STUT-A11 (Prokaryotes > Bacteria > other Gammaproteobacteria > Vibrio)
Projected from a reference pathway through KEGG orthologs, so not all of it need apply to this organism.
Only part of this genome's gene assignments is listed here.
Class: Cellular Processes > Cellular community - prokaryotes

Interactions and regulation (reference wiring, genes placed by orthology)
  Key: -> activation, -| inhibition, => induced expression, =| repressed expression, --- binding, -+- dissociation, ..> indirect effect, -/- lost interaction, ... state change.
  rpoS =| luxO
  rpoS => VspSTUT11_04780 [hapR]
  VspSTUT11_04780 [hapR] =| VspSTUT11_36920 [vpsT]
  VspSTUT11_36920 [vpsT] => VspSTUT11_43470 [exoP]
  csrA -> luxO (indirect effect)
  the complex of luxP + luxQ -> luxU (phosphorylation)
  luxU -> luxO (phosphorylation)
  VspSTUT11_33350 [ptsG] -> cyaA
  cyaA is linked to VspSTUT11_02160 [crp] via 3',5'-Cyclic AMP
  VspSTUT11_02160 [crp] -| fis (indirect effect)
  3',5'-Cyclic diGMP -> VspSTUT11_36920 [vpsT]

Genes
  fliA (VspSTUT11_07330): RNA polymerase sigma factor FliA [K02405]
  VspSTUT11_33350: PTS glucose transporter subunit IIBC [K02779; EC 2.7.1.199]
  rpoS (VspSTUT11_04350): RNA polymerase nonessential primary-like sigma factor [K03087]
  fis (VspSTUT11_01360): Fis family transcriptional regulator, factor for inversion stimulation protein [K03557]
  csrA (VspSTUT11_04420): carbon storage regulator [K03563]
  hfq (VspSTUT11_01970): host factor-I protein [K03666]
  cyaA (VspSTUT11_00600): adenylate cyclase, class 1 [K05851; EC 4.6.1.1]
  luxQ (VspSTUT11_37560): two-component system, autoinducer 2 sensor kinase/phosphatase LuxQ [K10909; EC 2.7.13.3, 3.1.3.-]
  luxP (VspSTUT11_37550): autoinducer 2-binding periplasmic protein LuxP [K10910]
  luxU (VspSTUT11_09200): two-component system, phosphorelay protein LuxU [K10911]
  luxO (VspSTUT11_09190): two-component system, repressor protein LuxO [K10912]
  VspSTUT11_04780: LuxR family transcriptional regulator [K10913]
  VspSTUT11_02160: transcriptional regulator Crp [K10914]
  toxR (VspSTUT11_21980): cholera toxin transcriptional activator [K10921]
  toxS (VspSTUT11_21990): transmembrane regulatory protein ToxS [K10922]
  VspSTUT11_43470: protein-tyrosine kinase [K16554; EC 2.7.10.3]
  VspSTUT11_36920: LuxR family transcriptional regulator [K20918]
  VspSTUT11_43120: sensor domain-containing phosphodiesterase [K20962; EC 3.1.4.52]
